AGORA2 Klebsiella pneumoniae ATCC BAA 2146: Nucleotide interconversion
Organism: Klebsiella pneumoniae ATCC BAA 2146
84 reactions and 71 genes.
Reactions are grouped by the subsystem they have in other AGORA2 strains.

- 2,3-cyclic UMP(1-) + H2O => 3-UMP(2-) + H+ in the cytoplasm. 2,3-Cyclic UMP 3-nucleotidohydrolase (EC 3.1.4.16), encoded by G000_RS02645 or WP_002886704.1. MetaNetX MNXR34.
- 2,3-Cyclic CMP + H2O => 3-cmp + H+ in the cytoplasm. 2,3-Cyclic CMP 3-nucleotidohydrolase (EC 3.1.4.16), encoded by WP_002886704.1 or G000_RS02645. MetaNetX MNXR35.
- 2,3-Cyclic AMP + H2O => 3-AMP(2-) + H+ in the cytoplasm. 2,3-Cyclic AMP 3-nucleotidohydrolase (EC 3.1.4.16), encoded by G000_RS02645 or WP_002886704.1. MetaNetX MNXR36.
- 2,3-Cyclic GMP + H2O => 3-GMP + H+ in the cytoplasm. 2,3-Cyclic GMP 3-nucleotidohydrolase (EC 3.1.4.16), encoded by G000_RS02645 or WP_002886704.1. MetaNetX MNXR37.
- AMP + ATP <=> 2 ADP in the cytoplasm. Adenylate Kinase (EC 2.7.4.3), encoded by 1263871.3.723_17.peg. Rhea 12976; KEGG R00127; MetaNetX MNXR95450.
- AMP + triphosphate(5-) <=> ADP + Diphosphate in the cytoplasm. adenylate kinase (Inorganic triphosphate) (EC 2.7.4.3), encoded by G000_RS23830 or WP_002892184.1. MetaNetX MNXR480.
- AMP + GTP <=> ADP + GDP in the cytoplasm. Adentylate Kinase (GTP) (EC 2.7.4.10, 2.7.4.4), encoded by 1263871.3.723_17.peg. MetaNetX MNXR95452.
- ATP => 3,5-cyclic AMP(1-) + Diphosphate in the cytoplasm. Adenylate Cyclase (EC 4.6.1.1), encoded by G000_RS04100 or WP_002883383.1 or G000_RS08340 or G000_RS08340 or WP_002883383.1 or G000_RS04100. Rhea 15392; KEGG R00089; MetaNetX MNXR95444.
- 3,5-cyclic AMP(1-) + H2O => AMP + H+ in the cytoplasm. 3, 5-Cyclic-Nucleotide Phosphodiesterase (EC 3.1.4.17, 3.1.4.53), encoded by G000_RS02275 or G000_RS08405. Rhea 25280; KEGG R00191; MetaNetX MNXR95886.
- ADPribose + H2O => AMP + 2 H+ + alpha-D-Ribose 5-phosphate in the cytoplasm. ADPribose Diphosphatase (EC 3.6.1.13), encoded by WP_002922970.1 or G000_RS08395. MetaNetX MNXR95480.
- AMP + H2O => Adenine + alpha-D-Ribose 5-phosphate in the cytoplasm. AMP nucleosidase (EC 3.2.2.4), encoded by WP_004148975.1 or G000_RS13925. MetaNetX MNXR68363.
- Adenine + H2O + H+ => Hypoxanthine + Ammonium in the cytoplasm. adenine deaminase (EC 3.5.4.2), encoded by WP_004200475.1 or G000_RS13370. Rhea 23691; KEGG R01244; MetaNetX MNXR95443.
- Adenosine + phosphate <=> Adenine + alpha-D-Ribose 1-phosphate in the cytoplasm. Purine-Nucleoside Phosphorylase (Adenosine) (EC 2.4.2.1), encoded by G000_RS26820 or WP_002887789.1. Rhea 27645; KEGG R01561; MetaNetX MNXR103343.
- phosphate + xanthosine <=> alpha-D-Ribose 1-phosphate + Xanthine in the cytoplasm. Purine-Nucleoside Phosphorylase (Xanthosine) (EC 2.4.2.-, 2.4.2.1), encoded by G000_RS26820 or WP_002887789.1. Rhea 27641; KEGG R02297; MetaNetX MNXR103349.
- P(1),P(4)-bis(5-adenosyl) tetraphosphate(4-) + H2O => 2 ADP + 2 H+ in the cytoplasm. Ap4A hydrolase (EC 3.6.1.41), encoded by G000_RS26510. MetaNetX MNXR734.
- H2O + adenosine 3,5-bismonophosphate(4-) => AMP + phosphate in the cytoplasm. 3, 5-Bisphosphate Nucleotidase (EC 3.1.3.7, 3.1.3.97), encoded by G000_RS02640. Rhea 10043; KEGG R00188; MetaNetX MNXR96321.
- 3,5-Cyclic nucleotide + H2O <=> Nucleoside 5-phosphate in the cytoplasm. 3,5-Cyclic-nucleotide 5-nucleotidohydrolase, encoded by G000_RS02275 or G000_RS08405.
- ATP + Cytidine => ADP + CMP + H+ in the cytoplasm. ATPcytidine 5-Phosphotransferase (EC 2.7.1.213, 2.7.1.48), encoded by G000_RS13575 or WP_004200433.1 or G000_RS10045 or WP_004151082.1. Rhea 24677; KEGG R00513; MetaNetX MNXR97041.
- Cytidine + GTP => CMP + GDP + H+ in the cytoplasm. cytidine kinase (GTP) (EC 2.7.1.213, 2.7.1.48), encoded by G000_RS13575 or WP_004200433.1 or WP_004151082.1 or G000_RS10045. Rhea 28165; KEGG R00517; MetaNetX MNXR97042.
- ATP + CMP <=> ADP + CDP in the cytoplasm. Cytidylate Kinase (CMP) (EC 2.7.4.14, 2.7.4.25), encoded by G000_RS20820 or WP_004219186.1. Rhea 11603; KEGG R00512; MetaNetX MNXR97047.
- AMP + CTP <=> ADP + CDP in the cytoplasm. adenylate kinase (CTP), encoded by 1263871.3.723_17.peg.
- ATP + CDP <=> ADP + CTP in the cytoplasm. Nucleoside-Diphosphate Kinase (ATP:CDP) (EC 2.7.4.6), encoded by G000_RS11675 or WP_004144312.1. Rhea 25240; KEGG R00570; MetaNetX MNXR101936.
- CTP + H2O + H+ => Ammonium + UTP in the cytoplasm. dCTP deaminase (EC 3.5.4.13), encoded by G000_RS13580. MetaNetX MNXR82167.
- ATP + Ammonium + UTP => ADP + CTP + 2 H+ + phosphate in the cytoplasm. CTP Synthase (NH3) (EC 6.3.4.2), encoded by G000_RS10205 or G000_RS19635 or G000_RS07710 or WP_004144895.1. Rhea 16600; KEGG R00571; MetaNetX MNXR96944.
- CTP + Reduced thioredoxin => dCTP + H2O + Oxidized thioredoxin in the cytoplasm. ribonucleoside-triphosphate reductase (CTP) (EC 1.17.4.2), encoded by G000_RS02465. KEGG R02022; MetaNetX MNXR104076.
- AMP + dCTP <=> ADP + dCDP in the cytoplasm. adenylate kinase (dCTP), encoded by 1263871.3.723_17.peg.
- ATP + dCMP <=> ADP + dCDP in the cytoplasm. Cytidylate Kinase (dCMP) (EC 2.7.4.13, 2.7.4.14, 2.7.4.25), encoded by G000_RS20820 or WP_004219186.1. Rhea 25097; KEGG R01665; MetaNetX MNXR97053.
- ATP + dCDP <=> ADP + dCTP in the cytoplasm. Nucleoside-Diphosphate Kinase (ATP:dCDP) (EC 2.7.4.6), encoded by G000_RS11675 or WP_004144312.1. Rhea 27681; KEGG R02326; MetaNetX MNXR101939.
- dCTP + H2O + H+ => dUTP + Ammonium in the cytoplasm. dCTP deaminase (EC 3.5.4.13), encoded by G000_RS13580. Rhea 22683; KEGG R02325; MetaNetX MNXR97201.
- AMP + dUTP <=> ADP + dUDP in the cytoplasm. adenylate kinase (dUTP), encoded by 1263871.3.723_17.peg.
- ATP + dUDP <=> ADP + dUTP in the cytoplasm. Nucleoside-Diphosphate Kinase (ATP:dUDP) (EC 2.7.4.6), encoded by G000_RS11675 or WP_004144312.1. Rhea 28585; KEGG R02331; MetaNetX MNXR101938.
- ATP + dUMP <=> ADP + dUDP in the cytoplasm. ATP:dUMP Phosphotransferase (EC 3.2.1.18), encoded by G000_RS05580 or G000_RS03200 or WP_002922664.1. MetaNetX MNXR70065.
- Cytidine + UTP => CMP + H+ + UDP in the cytoplasm. UTPcytidine 5-phosphotransferase (EC 2.7.1.48), encoded by G000_RS13575 or WP_004200433.1 or WP_004151082.1 or G000_RS10045. MetaNetX MNXR73672.
- ATP + UDP <=> ADP + UTP in the cytoplasm. Nucleoside-Diphosphate Kinase (ATP:UDP) (EC 2.7.4.6), encoded by 1263871.3.3252_16.peg. Rhea 25101; KEGG R00156; MetaNetX MNXR101935.
- Reduced thioredoxin + UTP => dUTP + H2O + Oxidized thioredoxin in the cytoplasm. ribonucleoside-triphosphate reductase (UTP) (EC 1.17.4.2), encoded by G000_RS02465. KEGG R02023; MetaNetX MNXR104079.
- AMP + UTP <=> ADP + UDP in the cytoplasm. Uridine triphosphate:AMP phosphotransferase (EC 2.7.4.10), encoded by 1263871.3.723_17.peg. MetaNetX MNXR73615.
- CDP + Reduced thioredoxin => dCDP + H2O + Oxidized thioredoxin in the cytoplasm. Ribonucleoside-Diphosphate Reductase (CDP) (EC 1.17.4.1), encoded by G000_RS12935 or (G000_RS10790 and G000_RS10795 and G000_RS10785) or G000_RS12940. KEGG R02024; MetaNetX MNXR104064.
- ATP + dGMP <=> ADP + dGDP in the cytoplasm. Deoxyguanylate Kinase (dGMP:ATP) (EC 2.7.4.12, 2.7.4.13, 2.7.4.8), encoded by G000_RS05580 or G000_RS03200 or WP_002922664.1 or G000_RS03200 or G000_RS05580 or WP_002922664.1. Rhea 12700; KEGG R02090; MetaNetX MNXR97320.
- AMP + dGTP <=> ADP + dGDP in the cytoplasm. adenylate kinase (dGTP), encoded by 1263871.3.723_17.peg.
- ATP + dGDP <=> ADP + dGTP in the cytoplasm. Nucleoside-Diphosphate Kinase (ATP:dGDP) (EC 2.7.4.6), encoded by G000_RS11675 or WP_004144312.1. Rhea 27693; KEGG R01857; MetaNetX MNXR96118.
- ATP + Deoxyuridine => ADP + dUMP + H+ in the cytoplasm. Deoxyuridine Kinase (ATP:Deoxyuridine) (EC 2.7.1.145, 2.7.1.21), encoded by WP_002910100.1 or G000_RS15140 or WP_002915158.1. Rhea 28209; KEGG R02099; MetaNetX MNXR97817.
- dUMP + 5,10-Methylenetetrahydrofolate => 7,8-Dihydrofolate + dTMP in the cytoplasm. Thymidylate Synthase (EC 2.1.1.45), encoded by 1263871.3.3654_20.peg. KEGG R02101; MetaNetX MNXR104889.
- ATP + dTMP => ADP + dTDP in the cytoplasm. DTMP Kinase (EC 2.7.4.12, 2.7.4.13, 2.7.4.9), encoded by WP_002900674.1 or G000_RS19985. Rhea 13520; KEGG R02094; MetaNetX MNXR97804.
- AMP + dTTP <=> ADP + dTDP in the cytoplasm. adenylate kinase (dTTP), encoded by 1263871.3.723_17.peg.
- ATP + dTDP <=> ADP + dTTP in the cytoplasm. Nucleoside-Diphosphate Kinase (ATP:dTDP) (EC 2.7.4.6), encoded by G000_RS11675 or WP_004144312.1. Rhea 27685; KEGG R02093; MetaNetX MNXR101937.
- Deoxyuridine + phosphate <=> 2-Deoxy-D-ribose 1-phosphate + uracil in the cytoplasm. Deoxyuridine Phosphorylase (EC 2.4.2.1, 2.4.2.2, 2.4.2.3, 2.4.2.4), encoded by G000_RS26820 or WP_002887789.1. Rhea 22827; KEGG R02484; MetaNetX MNXR97818.
- Guanosine 3-diphosphate 5-triphosphate + H2O => H+ + phosphate + Guanosine 3,5-bis(diphosphate) in the cytoplasm. guanosine-5-triphosphate,3-diphosphate diphosphatase (EC 3.6.1.40), encoded by WP_004150419.1 or G000_RS04230. MetaNetX MNXR69191.
- H2O + Guanosine 3,5-bis(diphosphate) => GDP + Diphosphate in the cytoplasm. guanosine-3,5-bis(diphosphate) 3-diphosphatase (EC 3.1.7.2), encoded by G000_RS10195 or G000_RS05570. MetaNetX MNXR69771.
- H2O + Inosine => Hypoxanthine + D-ribose in the cytoplasm. Inosine hydrolase (EC 3.2.2.8), encoded by G000_RS26620 or G000_RS16570. MetaNetX MNXR69281.
- ATP + GDP <=> ADP + GTP in the cytoplasm. Nucleoside-Diphosphate Kinase (ATP:GDP) (EC 2.7.4.6), encoded by G000_RS11675 or WP_004144312.1. Rhea 27689; KEGG R00330; MetaNetX MNXR96119.
- ATP + dIDP <=> ADP + dITP(4-) in the cytoplasm. Nucleoside-Diphosphate Kinase (ATP:DIDP) (EC 2.7.4.6), encoded by WP_004144312.1. Rhea 30942; KEGG R03530; MetaNetX MNXR101934.
- ATP + Nucleoside phosphate <=> ADP + Nucleoside diphosphate in the cytoplasm. ATP:nucleoside-phosphate phosphotransferase, encoded by G000_RS05580 or G000_RS03200 or WP_002922664.1.
- dAMP(2-) + H2O => 2-deoxyadenosine + phosphate in the cytoplasm. 5-Nucleotidase (dAMP) (EC 3.1.3.5, 3.1.3.89), encoded by G000_RS23800 or G000_RS04430. Rhea 29374; KEGG R02088; MetaNetX MNXR102036.
- 2-deoxyadenosine + H2O + H+ => Deoxyinosine + Ammonium in the cytoplasm. Deoxyadenosine Deaminase (EC 3.5.4.4), encoded by G000_RS16330 or WP_004151209.1. Rhea 28193; KEGG R02556; MetaNetX MNXR97076.
- AMP + H2O => Adenosine + phosphate in the cytoplasm. 5-Nucleotidase (AMP) (EC 3.1.3.5), encoded by G000_RS04430 or G000_RS23800. Rhea 29378; KEGG R00183; MetaNetX MNXR102037.
- Adenosine + ATP => ADP + AMP + H+ in the cytoplasm. Adenosine Kinase (EC 2.7.1.20, 2.7.1.74), encoded by G000_RS26210 or WP_004219319.1. Rhea 20827; KEGG R00185; MetaNetX MNXR95456.
- dGMP + H2O => Deoxyguanosine + phosphate in the cytoplasm. 5-Nucleotidase (dGMP) (EC 3.1.3.5, 3.1.3.89), encoded by G000_RS23800 or G000_RS04430. Rhea 29382; KEGG R01968; MetaNetX MNXR102038.
- 3,5-cyclic GMP(1-) + H2O => GMP + H+ in the cytoplasm. 3, 5-Cyclic-Nucleotide Phosphodiesterase (EC 3.1.4.17, 3.1.4.35), encoded by G000_RS02275 or G000_RS08405. Rhea 16960; KEGG R01234; MetaNetX MNXR100078.
- ATP + GMP <=> ADP + GDP in the cytoplasm. Guanylate Kinase (GMP:ATP) (EC 2.7.4.8), encoded by G000_RS05580 or G000_RS03200 or WP_002922664.1 or G000_RS03200 or G000_RS05580 or WP_002922664.1. Rhea 20783; KEGG R00332; MetaNetX MNXR100144.
- dATP + GMP <=> dADP + GDP in the cytoplasm. guanylate kinase (GMPdATP) (EC 2.7.4.8), encoded by WP_002922664.1 or G000_RS05580 or G000_RS03200. MetaNetX MNXR69139.
- AMP + dATP <=> ADP + dADP in the cytoplasm. adenylate kinase (dATP), encoded by 1263871.3.723_17.peg.
- ATP + dADP <=> ADP + dATP in the cytoplasm. Nucleoside-Diphosphate Kinase (ATP:dADP) (EC 2.7.4.6), encoded by G000_RS11675 or WP_004144312.1. Rhea 27677; KEGG R01137; MetaNetX MNXR101940.
- ATP + dAMP(2-) <=> ADP + dADP in the cytoplasm. ATP:AMP Phosphotransferase Ec:2.7.4.11, encoded by WP_002892184.1 or G000_RS23830. MetaNetX MNXR68634.
- GMP + 2 H+ + NADPH => IMP + NADP+ + Ammonium in the cytoplasm. GMP Reductase (EC 1.7.1.7), encoded by 1263871.3.230.peg. Rhea 17188; KEGG R01134; MetaNetX MNXR100382.
- L-aspartate + GTP + IMP => N6-(1,2-Dicarboxyethyl)-AMP + GDP + 2 H+ + phosphate in the cytoplasm. Adenylosuccinate Synthase (EC 6.3.4.4), encoded by 1263871.3.5058.peg. Rhea 15756; KEGG R01135; MetaNetX MNXR95495.
- H2O + IMP + NAD+ => H+ + NADH + Xanthosine 5-phosphate in the cytoplasm. IMP Dehydrogenase (EC 1.1.1.205), encoded by 1263871.3.2105_19.peg or 1263871.3.3239_19.peg. Rhea 11711; KEGG R01130; MetaNetX MNXR100830.
- ATP + L-glutamine + H2O + Xanthosine 5-phosphate => AMP + L-glutamate + GMP + 2 H+ + Diphosphate in the cytoplasm. GMP Synthase (EC 6.3.5.2), encoded by 1263871.3.3240_17.peg. Rhea 11683; KEGG R01231; MetaNetX MNXR100384.
- GMP + H2O => Guanosine + phosphate in the cytoplasm. 5-Nucleotidase (GMP) (EC 3.1.3.5), encoded by G000_RS04430 or G000_RS23800. Rhea 27717; KEGG R01227; MetaNetX MNXR100381.
- Guanosine + H2O => Guanine + D-ribose in the cytoplasm. Guanosine ribohydrolase (EC 3.2.2.1), encoded by G000_RS26620 or G000_RS16570. MetaNetX MNXR69180.
- ATP + Guanosine => ADP + GMP + H+ in the cytoplasm. guanosine kinase (EC 2.7.1.73), encoded by G000_RS23820. MetaNetX MNXR2817.
- Guanosine + H2O + H+ <=> Ammonium + xanthosine in the cytoplasm. Guanosine Aminohydrolase (EC 3.5.4.15), encoded by G000_RS13745. KEGG R02145; MetaNetX MNXR105466.
- H2O + xanthosine => D-ribose + Xanthine in the cytoplasm. Xanthosine hydrolase (EC 3.2.2.8), encoded by G000_RS26620 or G000_RS16570. MetaNetX MNXR70077.
- H2O + Xanthosine 5-phosphate => phosphate + xanthosine in the cytoplasm. 5-Nucleotidase (XMP) (EC 3.1.3.5), encoded by G000_RS04430 or G000_RS23800. Rhea 28533; KEGG R02719; MetaNetX MNXR102029.
- ADP + Reduced thioredoxin => dADP + H2O + Oxidized thioredoxin in the cytoplasm. Ribonucleoside-Diphosphate Reductase (ADP) (EC 1.17.4.1), encoded by G000_RS12935 or (G000_RS10785 and G000_RS10795 and G000_RS10790) or G000_RS12940. KEGG R02017; MetaNetX MNXR104060.
- GDP + Reduced thioredoxin => dGDP + H2O + Oxidized thioredoxin in the cytoplasm. Ribonucleoside-Diphosphate Reductase (GDP) (EC 1.17.4.1), encoded by G000_RS12935 or (G000_RS10785 and G000_RS10790 and G000_RS10795) or G000_RS12940. KEGG R02019; MetaNetX MNXR104062.
- Reduced thioredoxin + UDP => dUDP + H2O + Oxidized thioredoxin in the cytoplasm. Ribonucleoside-Diphosphate Reductase (UDP) (EC 1.17.4.1), encoded by G000_RS12935 or (G000_RS10790 and G000_RS10795 and G000_RS10785) or G000_RS12940. KEGG R02018; MetaNetX MNXR104066.
- ATP + Reduced thioredoxin => dATP + H2O + Oxidized thioredoxin in the cytoplasm. ribonucleoside-triphosphate reductase (ATP) (EC 1.17.4.2), encoded by G000_RS02465. KEGG R02014; MetaNetX MNXR104070.
- GTP + Reduced thioredoxin => dGTP + H2O + Oxidized thioredoxin in the cytoplasm. ribonucleoside-triphosphate reductase (GTP) (EC 1.17.4.2), encoded by G000_RS02465. KEGG R02020; MetaNetX MNXR104073.
- ATP + H+ + sulfate => 5-adenylyl sulfate(2-) + Diphosphate in the cytoplasm. Sulfate Adenylyltransferase (EC 2.7.7.4), encoded by 1263871.3.3542_9.peg or 1263871.3.3543_10.peg. KEGG R00529; MetaNetX MNXR104240.
- 5-adenylyl sulfate(2-) + ATP => ADP + H+ + Phosphoadenosine phosphosulfate in the cytoplasm. Adenylyl-Sulfate Kinase (EC 2.7.1.25), encoded by 1263871.3.3541.peg. Rhea 24155; KEGG R00509; MetaNetX MNXR95159.
- ATP + Thymidine => ADP + dTMP + H+ in the cytoplasm. Thymidine Kinase (ATP:Thymidine) (EC 2.7.1.145, 2.7.1.21), encoded by WP_002910100.1 or G000_RS15140 or WP_002915158.1. KEGG R01567; MetaNetX MNXR104885.
- ATP + UMP <=> ADP + UDP in the cytoplasm. UMP Kinase (EC 2.7.4.14, 2.7.4.22, 2.7.4.4), encoded by WP_002892184.1 or G000_RS23830 or G000_RS03200 or G000_RS05580 or WP_002922664.1. KEGG R00158; MetaNetX MNXR105118.
- Cytidine + ITP(3-) => CMP + H+ + IDP(3-) in the cytoplasm. ITPcytidine 5-phosphotransferase (EC 2.7.4.14), encoded by WP_004219186.1 or G000_RS20820 or WP_004151082.1 or G000_RS10045. MetaNetX MNXR73711.
- ATP + IDP(3-) <=> ADP + ITP(3-) in the cytoplasm. Nucleoside-Diphosphate Kinase (ATP:IDP) (EC 2.7.4.6), encoded by G000_RS11675 or WP_004144312.1. Rhea 30350; KEGG R00722; MetaNetX MNXR101941.